C_reinhardtii_iCre1355_auto (ankueken/network_reduction_by_balanced_complexes): Thiamine metabolism
Organism: Chlamydomonas reinhardtii
5 reactions and 3 genes.

1. 5-amino-1-(5-phospho-D-ribosyl)imidazole formate-lyase (decarboxylating)
   5-amino-1-(5-phospho-D-ribosyl)imidazole + S-Adenosyl-L-methionine -> 4-Amino-2-methyl-5-phosphomethylpyrimidine + Carbon monoxide + 5'-Deoxyadenosine + Formate + H+ + L-Methionine  (cytosol)
   Genes: Cre05.g240850.t1.2

2. ATP:4-amino-2-methyl-5-phosphomethylpyrimidine phosphotransferase
   4-Amino-2-methyl-5-phosphomethylpyrimidine + ATP -> ADP + 2-Methyl-4-amino-5-hydroxymethylpyrimidine diphosphate  (cytosol)
   Genes: Cre08.g365600.t1.2

3. 2-Methyl-4-amino-5-hydroxymethylpyrimidine diphosphate 2-methyl-4-aminopyrimidine-5-methenyltransferase
   2-Methyl-4-amino-5-hydroxymethylpyrimidine diphosphate + 2-(2-Carboxy-4-methylthiazol-5-yl)ethyl phosphate + 2 H+ -> CO2 + Diphosphate + Thiamine monophosphate  (cytosol)
   Genes: Cre08.g365600.t1.2

4. Thiamine thiazole synthase
   L-Cysteine + Glycine + NAD+ -> ADP-5-ethyl-4-methylthiazole-2-carboxylate + L-Alanine + 3 H2O + Nicotinamide  (mitochondria)
   Genes: Cre04.g214150.t1.1

5. nudix hydrolase
   ADP-5-ethyl-4-methylthiazole-2-carboxylate + H2O -> AMP + 2-(2-Carboxy-4-methylthiazol-5-yl)ethyl phosphate + 2 H+  (mitochondria)
   Genes: Cre04.g214150.t1.1